protein N-glycosylation initial phase (eukaryotic) in an organism or community that the file does not name
Subsystem of Mergem of  translated to metanetx (mergem v1.1.0) (natJimenez/eukaryo_methods), a genome-scale metabolic model of an organism or community that the file does not name. It holds 15 reactions and 26 genes.

1. UDP-glucose:dolichyl-phosphate glucosyltransferase
   UDP-α-D-glucose + a dolichyl phosphate => a dolichyl β-D-glucosyl phosphate + UDP  (cytosol)
   Genes: gp_EGW__ZERO____TWO____THREE____SIX____THREE______FOUR____SIX______ONE__

2. (mannosyl)9-(N-acetylglucosaminyl)2-diphosphodolichol glucosyltransferase
   a dolichyl β-D-glucosyl phosphate + α-D-Man-(1→2)-α-D-Man-(1→2)-α-D-Man-(1→3)-[α-D-Man-(1→2)-α-D-Man-(1→3)-[α-D-Man-(1→2)-α-D-Man-(1→6)]-α-D-Man-(1→6)]-β-D-Man-(1→4)-β-D-GlcNAc-(1→4)-α-D-GlcNAc-diphosphodolichol => α-D-Glc-(1→3)-α-D-Man-(1→2)-α-D-Man-(1→2)-α-D-Man-(1→3)-[α-D-Man-(1→2)-α-D-Man-(1→3)-[α-D-Man-(1→2)-α-D-Man-(1→6)]-α-D-Man-(1→6)]-β-D-Man-(1→4)-β-D-GlcNAc-(1→4)-α-D-GlcNAc-diphosphodolichol + a dolichyl phosphate + H+  (cytosol)
   Genes: gp_EGW__ZERO____ZERO____FOUR____FOUR____SEVEN______FOUR____SIX______ONE__ or gp_EGW__ZERO____ONE____ZERO____TWO____FIVE______FOUR____SIX______ONE__ or gp_EGW__ZERO____ZERO____FOUR____FOUR____EIGHT______FOUR____SIX______ONE__

3. dolichyl-P-Glc:Glc1Man2GlcNAc2-PPdolichol α-1,3-glucosyltransferase
   a dolichyl β-D-glucosyl phosphate + α-D-Glc-(1→3)-α-D-Man-(1→2)-α-D-Man-(1→2)-α-D-Man-(1→3)-[α-D-Man-(1→2)-α-D-Man-(1→3)-[α-D-Man-(1→2)-α-D-Man-(1→6)]-α-D-Man-(1→6)]-β-D-Man-(1→4)-β-D-GlcNAc-(1→4)-α-D-GlcNAc-diphosphodolichol => α-D-Glc-(1→3)-α-D-Glc-(1→3)-α-D-Man-(1→2)-α-D-Man-(1→2)-α-D-Man-(1→3)-[α-D-Man-(1→2)-α-D-Man-(1→3)-[α-D-Man-(1→2)-α-D-Man-(1→6)]-α-D-Man-(1→6)]-β-D-Man-(1→4)-β-D-GlcNAc-(1→4)-α-D-GlcNAc-diphosphodolichol + a dolichyl phosphate + H+  (cytosol)
   Genes: gp_EGW__ZERO____ZERO____FOUR____FOUR____SEVEN______FOUR____SIX______ONE__ or gp_EGW__ZERO____ZERO____FOUR____FOUR____EIGHT______FOUR____SIX______ONE__

4. dolichyl-P-Glc:Glc2Man9GlcNAc2-PP-dolichol α-1,2-glucosyltransferase
   a dolichyl β-D-glucosyl phosphate + α-D-Glc-(1→3)-α-D-Glc-(1→3)-α-D-Man-(1→2)-α-D-Man-(1→2)-α-D-Man-(1→3)-[α-D-Man-(1→2)-α-D-Man-(1→3)-[α-D-Man-(1→2)-α-D-Man-(1→6)]-α-D-Man-(1→6)]-β-D-Man-(1→4)-β-D-GlcNAc-(1→4)-α-D-GlcNAc-diphosphodolichol => α-D-Glc-(1→2)-α-D-Glc-(1→3)-α-D-Glc-(1→3)-α-D-Man-(1→2)-α-D-Man-(1→2)-α-D-Man-(1→3)-[α-D-Man-(1→2)-α-D-Man-(1→3)-[α-D-Man-(1→2)-α-D-Man-(1→6)]-α-D-Man-(1→6)]-β-D-Man-(1→4)-β-D-GlcNAc-(1→4)-α-D-GlcNAc-diphosphodolichol + a dolichyl phosphate + H+  (cytosol)
   Genes: gp_EGW__ZERO____ZERO____FOUR____FOUR____EIGHT______FOUR____SIX______ONE__ or gp_EGW__ZERO____ZERO____FOUR____FOUR____SEVEN______FOUR____SIX______ONE__ or gp_EGV__NINE____FOUR____THREE____ONE____SEVEN______FOUR____SIX______ONE__ or gp_EGW__ZERO____ONE____ZERO____TWO____FIVE______FOUR____SIX______ONE__

5. dolichyl-diphospho-oligosaccharide-protein glycosyltransferase
   α-D-Glc-(1→2)-α-D-Glc-(1→3)-α-D-Glc-(1→3)-α-D-Man-(1→2)-α-D-Man-(1→2)-α-D-Man-(1→3)-[α-D-Man-(1→2)-α-D-Man-(1→3)-[α-D-Man-(1→2)-α-D-Man-(1→6)]-α-D-Man-(1→6)]-β-D-Man-(1→4)-β-D-GlcNAc-(1→4)-α-D-GlcNAc-diphosphodolichol + a [protein]-L-asparagine => a dolichyl diphosphate + Glc3Man9GlcNAc2-[protein] + H+  (cytosol)
   Genes: gp_EGV__NINE____FOUR____FOUR____SIX____THREE______FOUR____SIX______ONE__ or gp_EGW__ZERO____ONE____EIGHT____ZERO____EIGHT______FOUR____SIX______ONE__ or gp_EGW__ZERO____NINE____FOUR____SEVEN____ZERO______FOUR____SIX______ONE__

6. UDP-N-acetylglucosamine—dolichyl-phosphate N-acetylglucosaminephosphotransferase
   UDP-N-acetyl-α-D-glucosamine + a dolichyl phosphate => N-acetyl-α-D-glucosaminyl-diphosphodolichol + UMP  (cytosol)
   Genes: gp_EGV__NINE____NINE____ONE____ZERO____FOUR______FOUR____SIX______ONE__

7. N-acetylglucosaminyldiphosphodolichol N-acetylglucosaminyltransferase
   N-acetyl-α-D-glucosaminyl-diphosphodolichol + UDP-N-acetyl-α-D-glucosamine => N-acetyl-β-D-glucosaminyl-(1→4)-N-acetyl-α-D-glucosaminyl-diphosphodolichol + H+ + UDP  (cytosol)
   Genes: gp_EGW__ONE____ONE____SIX____TWO____FIVE______FOUR____SIX______ONE__ or gp_EGW__ZERO____EIGHT____FOUR____ZERO____NINE______FOUR____SIX______ONE__ or gp_EGW__ONE____ONE____SIX____TWO____FOUR______FOUR____SIX______ONE__ or gp_EGW__ZERO____EIGHT____FOUR____ONE____ONE______FOUR____SIX______ONE__ or gp_EGW__ZERO____EIGHT____SEVEN____SEVEN____THREE______FOUR____SIX______ONE__ or gp_EGW__ONE____ONE____ZERO____FOUR____THREE______FOUR____SIX______ONE__

8. chitobiosyldiphosphodolichol β-mannosyltransferase
   GDP-α-D-mannose + N-acetyl-β-D-glucosaminyl-(1→4)-N-acetyl-α-D-glucosaminyl-diphosphodolichol => β-D-Man-(1→4)-β-D-GlcNAc-(1→4)-α-D-GlcNAc-diphosphodolichol + GDP + H+  (cytosol)
   Genes: gp_EGW__ONE____ZERO____FIVE____SIX____NINE______FOUR____SIX______ONE__

9. GDP-Man:Man1GlcNAc2-PP-dolichol α-1,3-mannosyltransferase
   GDP-α-D-mannose + β-D-Man-(1→4)-β-D-GlcNAc-(1→4)-α-D-GlcNAc-diphosphodolichol => α-D-Man-(1→3)-β-D-Man-(1→4)-β-D-GlcNAc-(1→4)-α-D-GlcNAc-diphosphodolichol + GDP + H+  (cytosol)
   Genes: gp_EGW__ZERO____SEVEN____NINE____FOUR____THREE______FOUR____SIX______ONE__

10. GDP-Man:Man2GlcNAc2-PP-dolichol α-1,6-mannosyltransferase
   α-D-Man-(1→3)-β-D-Man-(1→4)-β-D-GlcNAc-(1→4)-α-D-GlcNAc-diphosphodolichol + GDP-α-D-mannose => α-D-Man-(1→3)-[α-D-Man-(1→6)]-α-D-Man-(1→4)-β-D-GlcNAc-(1→4)-α-D-GlcNAc-diphosphodolichol + H+ + GDP  (cytosol)
   Genes: gp_EGW__ZERO____SEVEN____NINE____FOUR____THREE______FOUR____SIX______ONE__

11. DP-Man:Man3GlcNAc2-PP-dolichol α-1,2-mannosyltransferase
   2 GDP-α-D-mannose + α-D-Man-(1→3)-[α-D-Man-(1→6)]-α-D-Man-(1→4)-β-D-GlcNAc-(1→4)-α-D-GlcNAc-diphosphodolichol => α-D-Man-(1→2)-α-D-Man-(1→2)-α-D-Man-(1→3)-[α-D-Man-(1→6)]-β-D-Man-(1→4)-β-D-GlcNAc-(1→4)-α-D-GlcNAc-diphosphodolichol + 2 GDP + 2 H+  (cytosol)
   Genes: gp_EGW__ZERO____SIX____SEVEN____EIGHT____THREE______FOUR____SIX______ONE__ or gp_EGW__ONE____THREE____TWO____TWO____THREE______FOUR____SIX______ONE__ or gp_EGW__ZERO____FIVE____FOUR____FOUR____TWO______FOUR____SIX______ONE__ or gp_EGW__ZERO____FIVE____FOUR____FOUR____ONE______FOUR____SIX______ONE__ or gp_EGV__NINE____FIVE____ZERO____ZERO____SEVEN______FOUR____SIX______ONE__ or gp_EGW__ZERO____EIGHT____ZERO____ONE____SIX______FOUR____SIX______ONE__

12. dolichyl-P-Man:Man5GlcNAc2-PP-dolichol α-1,3-mannosyltransferase
   a dolichyl β-D-mannosyl phosphate + α-D-Man-(1→2)-α-D-Man-(1→2)-α-D-Man-(1→3)-[α-D-Man-(1→6)]-β-D-Man-(1→4)-β-D-GlcNAc-(1→4)-α-D-GlcNAc-diphosphodolichol => α-D-Man-(1→2)-α-D-Man-(1→2)-α-D-Man-(1→3)-[α-D-Man-(1→3)-α-D-Man-(1→6)]-β-D-Man-(1→4)-β-D-GlcNAc-(1→4)-α-D-GlcNAc-diphosphodolichol + a dolichyl phosphate + H+  (cytosol)
   Genes: gp_EGV__NINE____SEVEN____SEVEN____NINE____TWO______FOUR____SIX______ONE__

13. (mannosyl)6-(N-acetylglucosaminyl)2-diphosphodolichol:dolichyl β-D-mannosyl phosphate mannosyl transferase
   a dolichyl β-D-mannosyl phosphate + α-D-Man-(1→2)-α-D-Man-(1→2)-α-D-Man-(1→3)-[α-D-Man-(1→3)-α-D-Man-(1→6)]-β-D-Man-(1→4)-β-D-GlcNAc-(1→4)-α-D-GlcNAc-diphosphodolichol => α-D-Man-(1→2)-α-D-Man-(1→2)-α-D-Man-(1→3)-[α-D-Man-(1→2)-α-D-Man-(1→3)-α-D-Man-(1→6)]-β-D-Man-(1→4)-β-D-GlcNAc-(1→4)-α-D-GlcNAc-diphosphodolichol + a dolichyl phosphate + H+  (cytosol)
   Genes: gp_EGW__ZERO____THREE____EIGHT____ONE____ZERO______FOUR____SIX______ONE__

14. dolichyl-P-Man:Man7GlcNAc2-PP-dolichol α-1,6-mannosyltransferase
   a dolichyl β-D-mannosyl phosphate + α-D-Man-(1→2)-α-D-Man-(1→2)-α-D-Man-(1→3)-[α-D-Man-(1→2)-α-D-Man-(1→3)-α-D-Man-(1→6)]-β-D-Man-(1→4)-β-D-GlcNAc-(1→4)-α-D-GlcNAc-diphosphodolichol => α-D-Man-a-(1→2)-α-D-Man-(1→2)-α-D-Man-(1→3)-[α-D-Man-(1→2)-α-D-Man-(1→3)-[α-D-Man-(1→6)]-α-D-Man-(1→6)]-β-D-Man-(1→4)-β-D-GlcNAc-(1→4)-α-D-GlcNAc-diphosphodolichol + a dolichyl phosphate + H+  (cytosol)
   Genes: gp_EGW__ZERO____NINE____THREE____FIVE____TWO______FOUR____SIX______ONE__

15. (mannosyl)8-(N-acetylglucosaminyl)2-diphosphodolichol:dolichyl β-D-mannosyl phosphate mannosyl transferase
   a dolichyl β-D-mannosyl phosphate + α-D-Man-a-(1→2)-α-D-Man-(1→2)-α-D-Man-(1→3)-[α-D-Man-(1→2)-α-D-Man-(1→3)-[α-D-Man-(1→6)]-α-D-Man-(1→6)]-β-D-Man-(1→4)-β-D-GlcNAc-(1→4)-α-D-GlcNAc-diphosphodolichol => α-D-Man-(1→2)-α-D-Man-(1→2)-α-D-Man-(1→3)-[α-D-Man-(1→2)-α-D-Man-(1→3)-[α-D-Man-(1→2)-α-D-Man-(1→6)]-α-D-Man-(1→6)]-β-D-Man-(1→4)-β-D-GlcNAc-(1→4)-α-D-GlcNAc-diphosphodolichol + a dolichyl phosphate + H+  (cytosol)
   Genes: gp_EGW__ZERO____THREE____EIGHT____ONE____ZERO______FOUR____SIX______ONE__